Taurine and hypotaurine metabolism in Escherichia coli EC1866
Subsystem of AGORA2 Escherichia coli EC1866, a genome-scale metabolic model of Escherichia coli EC1866, version 2.01. It holds 3 reactions and 7 genes.

reaction | equation | compartment | EC | gene rule | PMID
3-Sulfoalanine Carboxy-Lyase | L-cysteate(1-) + H+ -> CO2 + Taurine | cytosol | 4.1.1.15, 4.1.1.29 | WP_001295380.1 or WP_000978640.1 | -
L-arginine:taurine amidinotransferase | L-arginine + Taurine <-> Ornithine + Taurocyamine | cytosol | - | ECEC1866_RS03400 or ECEC1866_RS01330 or ECEC1866_RS10880 or ECEC1866_RS21910 | -
Hypotaurine:NAD+ Oxidoreductase | H2O + Hypotaurine + NAD+ <-> H+ + NADH + Taurine | cytosol | - | WP_000160811.1 | -

Genes: WP_001295380.1, WP_000978640.1, ECEC1866_RS03400, ECEC1866_RS01330, ECEC1866_RS10880, ECEC1866_RS21910, WP_000160811.1